NT5026 (franciscozorrilla/melanie_screen_GEMs): Mannan Metabolism
Organism: an organism or community that the file does not name
4 reactions.
The model file names no subsystems; reactions are grouped by the subsystem or pathway that their identifiers have in BiGG, VMH, KEGG or MetaCyc, so a group may be only a fragment of its pathway.

- 3 H2O + Galactomannan(n=4 repeat units mannose, alpha-1,4 man) => D-Galactose + 3 D-Mannose in the cytosol. Hydrolysis of galactomannan, no gene assigned.
- 5 H2O + Galactomannan(n=6 repeat units mannose, alpha-1,4 man) => 2 D-Galactose + 4 D-Mannose in the cytosol. Hydrolysis of galactomannan, no gene assigned.
- 3 H2O + Glucomannan (n=4 repeat units, glc beta-1,4 man) => D-Glucose + 3 D-Mannose in the cytosol. Hydrolysis of glucomannan, no gene assigned.
- 5 H2O + Glucomannan (n=6 repeat units, glc beta-1,4 man) => 2 D-Glucose + 4 D-Mannose in the cytosol. Hydrolysis of glucomannan, no gene assigned.